Pathway: Tuberculosis - Mycobacterium tuberculosis F11
KEGG pathway mtf05152
Organism: Mycobacterium tuberculosis F11 (Prokaryotes > Bacteria > Actinomycetota > Mycobacterium)
The steps and any description are KEGG's general ones. This genome's genes are matched to them by orthology.
Class: Human Diseases > Infectious disease: bacterial

Tuberculosis, or TB, is an infectious disease caused by Mycobacterium tuberculosis. One third of the world's population is thought to be infected with TB. About 90% of those infected result in latent infections, and about 10% of latent infections develop active diseases when their immune system is impaired due to the age, other diseases such as AIDS or exposure to immunosuppressive drugs. TB is transmitted through the air and primarily attacks the lungs, then it can spread by the circulatory system to other parts of body. Once TB bacilli have entered the host by the respiratory route and infected macrophages in the lungs, they interfere with phagosomal maturation, antigen presentation, apoptosis and host immune system to establish persistent or latent infection.

## Interactions and regulation (reference wiring, genes placed by orthology)
* Key: -> activation, -| inhibition, => induced expression, =| repressed expression, --- binding, -+- dissociation, ..> indirect effect, -/- lost interaction, ... state change.
* TBFG_13339 [sapM] -| 1-Phosphatidyl-1D-myo-inositol 3-phosphate (dephosphorylation)

## Genes
* TBFG_13852: hypothetical protein [K14952]
* TBFG_13795: 19 kda lipoprotein antigen precursor lpqH [K14953]
* TBFG_11440: lipoprotein lprG [K14954]
* TBFG_11296: lipoprotein lprA [K14955]
* TBFG_10946: periplasmic phosphate-binding lipoprotein pstS3 [K02040]
* TBFG_10950: periplasmic phosphate-binding lipoprotein pstS2 [K02040]
* TBFG_10952: periplasmic phosphate-binding lipoprotein pstS1 [K02040]
* TBFG_10355: chaperone protein dnaK (hsp-70) [K04043]
* TBFG_10445: 60 kda chaperonin 2 groEL2 [K04077; EC 5.6.1.7]
* TBFG_13451: 60 kda chaperonin 1 groEL1 [K04077; EC 5.6.1.7]
* TBFG_10294: Esat-6 like protein esxG [K14956]
* TBFG_10295: low molecular weight protein antigen 7 esxH (10 kda antigen) (protein TB10.4) [K14956]
* TBFG_11055: Esat-6 like protein esxI (Esat-6 like protein 1) [K14956]
* TBFG_11056: Esat-6 like protein esxJ (Esat-6 like protein 2) [K14956]
* TBFG_11221: Esat-6 like protein esxK (Esat-6 like protein 3) [K14956]
* TBFG_11222: Esat-6 like protein esxL (Esat-6 like protein 4) [K14956]
* TBFG_11824: Esat-6 like protein esxN (Esat-6 like protein 5) [K14956]
* TBFG_12370: Esat-6 like protein esxO (Esat-6 like protein 6) [K14956]
* TBFG_12371: Esat-6 like protein esxP (Esat-6 like protein 7) [K14956]
* TBFG_13032: Esat-6 like protein esxQ (TB12.9) (Esat-6 like protein 8) [K14956]
* TBFG_13035: Esat-6 like protein esxR (TB10.3, secreted) (Esat-6 like protein 9) [K14956]
* TBFG_13036: Esat-6 like protein esxS [K14956]
* TBFG_13481: Esat-6 like protein esxT [K14956]
* TBFG_13482: Esat-6 like protein esxU [K14956]
* TBFG_13651: Esat-6 like protein esxW (Esat-6 like protein 10) [K14956]
* TBFG_13909: 10 kda culture filtrate antigen esxB (cfp10) [K14956]
* TBFG_13910: 6 kda early secretory antigenic target esxA (Esat-6) [K14956]
* TBFG_13925: Esat-6 like protein esxC (Esat-6 like protein 11) [K14956]
* TBFG_13926: Esat-6 like protein esxD [K14956]
* TBFG_13939: Esat-6 like protein esxE [K14956]
* TBFG_13940: Esat-6 like protein esxF [K14956]
* TBFG_13339: hypothetical acid phosphatase [K21302; EC 3.1.3.64]
* TBFG_10415: serine/threonine-protein kinase pknG [K14949; EC 2.7.11.1]
